One subsystem of Path2Models BMID000000140403, a genome-scale metabolic model of Clostridium sp. BNL1100: 1 reaction and 5 genes.
The model assigns no subsystems; reactions are grouped by the KEGG pathway of their KEGG reaction, so a group may be only a fragment of its pathway. Arrows are two-way because the pipeline did not curate directions.

1. (1S,2R)-1-C-(indol-3-yl)glycerol 3-phosphate D-glyceraldehyde-3-phosphate-lyase, EC 4.1.2.8, 4.2.1.20
   indole + D-glyceraldehyde 3-phosphate ⇌ (1S,2R)-1-C-(indol-3-yl)glycerol 3-phosphate(2-)  (intracellular)
   Genes: Clo1100_3009 or Clo1100_3873 or MetaCyc_GJVM_3007_MONOMER or MetaCyc_GJVM_3868_MONOMER or MetaCyc_GJVM_3869_MONOMER

Genes: Clo1100_3009, Clo1100_3873, MetaCyc_GJVM_3007_MONOMER, MetaCyc_GJVM_3868_MONOMER, MetaCyc_GJVM_3869_MONOMER

Subsystem: Benzoxazinoid biosynthesis